Exchange and demand reactions in an organism or community that the file does not name
Subsystem of Model Exported from COBRA Toolbox (HaijiaoShi/BIM), a genome-scale metabolic model of an organism or community that the file does not name. It holds 100 reactions.

Boundary reactions, extracellular space, leaves the system: Chloride; Ammonium; C00029; Thiamin; C14818; C00001; C00011; Proton; C00080; D-Ribose; Glycerol; L-Asparagine; Pyridoxal phosphate; C00080; Biomass; D-Galactose; C00080; D-Mannose; Arbutin; Salicin; Trehalose; Acetate; C00080; C00080; C00080; C00080; D-Fructose; L-arabinose; D-xylose; Mannitol; Cellobiose; Sucrose; D-Sorbitol; N-Acetyl-D-glucosamine; Maltose; L-rhamnose; Melibiose; Gentiobiose; D-Turanose; 2-Keto-D-gluconic acid; 5-Dehydro-D-gluconate; Methyl D-glucopyranoside; D-tagatose; Amylose; Pyruvate; Phosphate; Sulfate; Potassium; Magnesium; Calcium; 3-Mercaptolactate; Butanoate; N-Acetylmuramate; cellulose; Selenate; Epimelibiose; Methaneselenol; Methylselenic acid; Isomaltose; Glycine; L-Alanine; L-Valine; L-Leucine; L-Isoleucine; L-Serine; L-Threonine; L-Phenylalanine; L-Tyrosine; L-Tryptophan; L-Cysteine; L-Methionine; L-Lysine; L-Arginine; L-Histidine; L-Aspartate; L-Glutamate; L-Glutamine; L-Proline; Glycine betaine; Nitrate; Nitrite; Formate; Urea.
Boundary reactions, extracellular space, closed by default: C00007.
Boundary reactions, cytosol, leaves the system: Riboflavin.
Boundary reactions, extracellular space, enters the system: Chloride; Ammonium; C00029; C14818; C00001; C00007; C00011; Proton; C00080; Phosphate; Sulfate; Potassium; Magnesium; Calcium.
Boundary reactions, cytosol, enters the system: prot_pool.